Pathway: Arabinogalactan biosynthesis - Mycobacterium - Streptomyces sp. CNQ-509
KEGG pathway strc00572
Organism: Streptomyces sp. CNQ-509 (Prokaryotes > Bacteria > Actinomycetota > Streptomyces)
Derived from the reference map by orthology, which does not show that the pathway is active here.
Class: Metabolism > Glycan biosynthesis and metabolism

Just like lipoarabinomannan (map00571), arabinogalactan (AG) is a major heteropolysaccharide found on the mycobacterium cell wall. AG consists of a linear galactan chain of galactofuranosyl (Galf) residues covalently connected to peptidoglycan (PG), with branches of three similar arabinan chains comprising arabinofuranosyl (Araf) residues. The non-reducing ends of arabinans are often covalently attached to the long fatty acids of mycolic acids. Thus, the covalently linked network of PG and mycolylated AG, termed the mycolyl-arabinogalactan-peptidoglycan (mAGP) complex, forms an exceptionally robust cell wall and provides a permeability barrier to antibiotics.

Reactions
- Decaprenol phosphate + UDP-N-acetyl-D-glucosamine => GlcNAc-pyrophosphoryldecaprenol. UDP-N-acetyl-D-glucosamine + Decaprenol phosphate <=> UMP + GlcNAc-pyrophosphoryldecaprenol (R12075, EC 2.7.8.35). Catalysed by UDP-GlcNAc:undecaprenyl-phosphate/decaprenyl-phosphate GlcNAc-1-phosphate transferase: AA958_24835.
- AGP + Trehalose monomycolate => mAGP. Trehalose monomycolate + AGP <=> alpha,alpha-Trehalose + mAGP (R13278, EC 2.3.1.-). Catalysed by diacylglycerol O-acyltransferase / trehalose O-mycolyltransferase / mycolyltransferase Ag85: AA958_27565.

Other genes on the map
- AA958_08290: coagulation factor 5/8 type domain-containing protein [K16648; EC 2.4.2.-]

Compounds on the reference map, across all species
Arabinogalactan; Decaprenol phosphate; dTDP-L-rhamnose; Crosslinked peptidoglycan; AGP; Mycobacterial trehalose monomycolate; Trehalose monomycolate; mAGP; UDP-N-acetyl-D-glucosamine; GlcNAc-pyrophosphoryldecaprenol; Rhamnosyl-N-acetyl-glucosaminyl-decaprenyl diphosphate; Glycolipid 3; Glycolipid 4; Glycolipid 5; C50-P-P-GlcNAc-Rha-linked galactan polymer; (Araf)1 (Galf)12 (GlcNAc)1 (LRha)1 (PP-C50)1; UDP-alpha-D-galactofuranose

Related pathways
- Mycolic acid biosynthesis; Amino sugar and nucleotide sugar metabolism; Peptidoglycan biosynthesis
